glycogen biosynthesis III (from alpha-maltose 1-phosphate) in an organism or community that the file does not name
Subsystem of C_acetobutylicum (DriesClose/Validation-PaRMMoSaHN), a genome-scale metabolic model of an organism or community that the file does not name. It holds 7 reactions and 3 genes.

- Glucose-1-phosphate <-> D-glucose-6-phosphate in the cytosol. alpha-D-Glucose 1-phosphate 1,6-phosphomutase (EC 5.4.2.2, 2.7.5.1), encoded by BCPNCO_11940.
- Ribose 1-phosphate <-> ribose-5-phosphate in the cytosol. D-Ribose 1,5-phosphomutase (EC 5.4.2.7, 2.7.5.6), encoded by BCPNCO_10615 or BCPNCO_11940.
- alpha-D-Hexose 1-phosphate <-> alpha-D-Hexose 6-phosphate in the cytosol. alpha-D-Hexose 1-phosphate 1,6-phosphomutase (EC 5.4.2.2, 2.7.5.1), encoded by BCPNCO_11940.
- branching glycogen -> Glycogen in the cytosol. 1,4-alpha-glucan branching enzyme (glycogen -> bglycogen) (EC 2.4.1.18), encoded by BCPNCO_12355.
- Amylose <-> Glycogen in the cytosol. 1,4-alpha-glucan branching enzyme (EC 2.4.1.18), encoded by BCPNCO_12355.
- Glucose-1-phosphate <-> beta-D-Glucose 6-phosphate in the cytosol. alpha-D-glucose 1,6-phosphomutase (EC 5.4.2.2, 2.7.5.1), encoded by BCPNCO_11940.
- Ribose 1-phosphate <-> alpha-D-Ribose 5-phosphate in the cytosol. D-Ribose 1,5-phosphomutase (EC 5.4.2.7, 2.7.5.6), encoded by BCPNCO_10615 or BCPNCO_11940.